Gut microbiome atlas model msp_0166: Terpenoid backbone biosynthesis
Organism: Bifidobacterium longum (metagenomic species pangenome msp_0166)
17 reactions.
The model file names no subsystems; reactions are grouped by the subsystem or pathway that their identifiers have in BiGG, VMH, KEGG or MetaCyc, so a group may be only a fragment of its pathway.

1. (R)-Mevalonate:NAD+ oxidoreductase (CoA-acetylating) (rxn01500), EC 1.1.1.88
   2 NAD + CoA + Mevalonic acid ⇌ 2 NADH + 2 H+ + HMG-CoA  (cytosol)

2. ATP:(R)-mevalonate 5-phosphotransferase (rxn01607), EC 2.7.1.36
   ATP + Mevalonic acid → ADP + 5-phosphomevalonate  (cytosol)

3. ATP:(R)-5-phosphomevalonate phosphotransferase (rxn02322), EC 2.7.4.2
   ATP + 5-phosphomevalonate ⇌ ADP + 5-diphosphomevalonate  (cytosol)

4. ATP:(R)-5-diphosphomevalonate carboxy-lyase (dehydrating) (rxn00829), EC 4.1.1.33
   ATP + 5-diphosphomevalonate → ADP + Phosphate + CO2 + Isopentenyldiphosphate  (cytosol)

5. Isopentenyl-diphosphate delta3-delta2-isomerase (rxn00830), EC 5.3.3.2
   Isopentenyldiphosphate ⇌ DMAPP  (cytosol)

6. Dimethylallyl-diphosphate:isopentenyl-diphosphate (rxn01213), EC 2.5.1.1, 2.5.1.10, 2.5.1.29
   Isopentenyldiphosphate + DMAPP → PPi + Geranyldiphosphate  (cytosol)

7. Geranyl-diphosphate:isopentenyl-diphosphate geranyltrans-transferase (rxn01466), EC 2.5.1.1, 2.5.1.10, 2.5.1.29
   Isopentenyldiphosphate + Geranyldiphosphate → PPi + Farnesyldiphosphate  (cytosol)

8. trans,trans-Farnesyl-diphosphate:isopentenyl-diphosphate (rxn01486), EC 2.5.1.29
   Isopentenyldiphosphate + Farnesyldiphosphate → PPi + Geranylgeranyl diphosphate  (cytosol)

9. decaprenyl synthase (rxn10785), EC 2.5.1.91
   7 Isopentenyldiphosphate + Farnesyldiphosphate → 7 PPi + all trans Decaprenyl diphosphate  (cytosol)

10. di-trans,poly-cis-Decaprenyl-diphosphate:isopentenyl-diphosphate (rxn04308), EC 2.5.1.31
   7 Isopentenyldiphosphate + trans,trans,cis-Geranylgeranyl diphosphate → 7 PPi + Bactoprenyl diphosphate  (cytosol)

11. CTP: 2-C-Methyl-D-erythritol 4-phosphate cytidylyltransferase (rxn03907), EC 2.7.7.60
   CTP + 2-C-methyl-D-erythritol4-phosphate ⇌ PPi + 4--cytidine5-diphospho-2-C-methyl-D-erythritol  (cytosol)

12. ATP: 4-(Cytidine 5'-diphospho)-2-C-methyl-D-erythritol (rxn03908), EC 2.7.1.148
   ATP + 4--cytidine5-diphospho-2-C-methyl-D-erythritol ⇌ ADP + 2-phospho-4--cytidine5-diphospho-2-C-methyl-D-erythritol  (cytosol)

13. 2-Phospho-4-(cytidine 5'-diphospho)-2-C-methyl-D-erythritol (rxn03910), EC 4.6.1.12
   CMP + 2-C-methyl-D-erythritol2-4-cyclodiphosphate → 2-phospho-4--cytidine5-diphospho-2-C-methyl-D-erythritol  (cytosol)

14. 1-Deoxy-D-xylulose-5-phosphate isomeroreductase (rxn03958), EC 1.1.1.267
   NADP + 2-C-methyl-D-erythritol4-phosphate ⇌ NADPH + H+ + 1-deoxy-D-xylulose5-phosphate  (cytosol)

15. (E)-4-hydroxy-3-methylbut-2-en-1-yl-diphosphate:oxidized ferredoxinoxidoreductase (hydrating) (rxn14070), EC 1.17.7.1
   2-C-methyl-D-erythritol2-4-cyclodiphosphate + 2 Reducedferredoxin ⇌ H2O + 1-Hydroxy-2-methyl-2-butenyl 4-diphosphate + 2 Oxidizedferredoxin  (cytosol)

16. isopentenyl-diphosphate:NAD(P)+ oxidoreductase (rxn04113), EC 1.17.1.2
   NADPH + H+ + 1-Hydroxy-2-methyl-2-butenyl 4-diphosphate → H2O + NADP + Isopentenyldiphosphate  (cytosol)

17. 1-hydroxy-2-methyl-2-(E)-butenyl 4-diphosphate reductase (dmpp) (rxn08352), EC 1.17.1.2
   NADH + H+ + 1-Hydroxy-2-methyl-2-butenyl 4-diphosphate → H2O + NAD + DMAPP  (cytosol)